488.146 (emmamglass/reconstructor): Pyruvate metabolism
Organism: Neisseria mucosa
12 reactions and 15 genes.
The model file names no subsystems; reactions are grouped by the subsystem or pathway that their identifiers have in BiGG, VMH, KEGG or MetaCyc, so a group may be only a fragment of its pathway.
Identifiers like nsf:FAH66_03785 are KEGG genes, often of other species, which seem to stand in for this genome's matching genes.

reaction | equation | compartment | EC | gene rule | PMID
rxn33079_c: Glyoxalase Ii | (R)-S-Lactoylglutathione + H2O <-> GSH + D-Lactate + H+ | cytosol | 3.1.2.6 | nsf:FAH66_03785 or sht:KO02_11535 or srg:XF24_00487 or nsf:FAH66_08050 | -
rxn38132_c: (R)-S-Lactoylglutathione methylglyoxal-lyase (isomerizing) | (R)-S-Lactoylglutathione <-> GSH + 2-Oxopropanal | cytosol | 4.4.1.5 | nsf:FAH66_05175 | -
rxn38862_c: Aldehyde Dehydrogenase | 2-Oxopropanal + H2O + NAD <-> NADH + Pyruvate + 2 H+ | cytosol | 1.2.1.22, 1.2.1.23, 1.2.1.3 | nfv:FAH67_10145 | -
rxn34258_c: Pyruvate Formate Lyase | CoA + Pyruvate <-> Acetyl-CoA + Formate | cytosol | 2.3.1.54 | nsf:FAH66_03375 | -
rxn01667_c: NTP:pyruvate O2-phosphotransferase | NTP + Pyruvate <-> NDP + Phosphoenolpyruvate + H+ | cytosol | 2.7.1.40 | nsf:FAH66_08965 | -
rxn32421_c: Phosphoenolpyruvate Carboxylase | H2O + CO2 + Phosphoenolpyruvate <-> Phosphate + Oxaloacetate + H+ | cytosol | 4.1.1.31 | nsf:FAH66_00090 | -
rxn00935_c: (S)-Malate:(acceptor) oxidoreductase | FAD + L-Malate <-> FADH2 + Oxaloacetate | cytosol | 1.1.5.4 | acti:UA75_05545 or nsf:FAH66_08470 | -
rxn27983_c: Malate Dehydrogenase (Oxaloacetate Decarboxylating) (Nadp+) | NADP + L-Malate <-> NADPH + CO2 + Pyruvate | cytosol | 1.1.1.40 | nfv:FAH67_05530 | -
rxn33266_c: ATP:pyruvate, water phosphotransferase | H2O + ATP + Pyruvate -> Phosphate + AMP + Phosphoenolpyruvate + 3 H+ | cytosol | 2.7.9.2 | nsf:FAH66_06150 | -
rxn34235_c: D-Lactate Dehydrogenase | NAD + D-Lactate <-> NADH + Pyruvate + H+ | cytosol | 1.1.1.28 | nsf:FAH66_04705 | -
rxn35452_c: L-Lactate Dehydrogenase (Ferricytochrome) | 2 Cytochrome c3+ + L-Lactate <-> Pyruvate + 2 H+ + 2 Cytochrome c2+ | cytosol | 1.1.2.3 | nsf:FAH66_03490 | -
rxn30087_c: (S)-lactaldehyde:NAD+ oxidoreductase | L-Lactaldehyde + H2O + NAD <-> L-Lactate + NADH + 2 H+ | cytosol | 1.2.1.-, 1.2.1.21, 1.2.1.22 | nfv:FAH67_10145 | -